Organism: Saccharomyces cerevisiae
Category: Metabolite Pathway / Metabolic

## Description
The biosynthesis of cardiolipin (CL) begins in the endoplasmic reticulum. Glycerone phosphate interacts with an NADPH resulting in the release of NADP and glycerol 3-phosphate. Glycerol 3-phosphate reacts with glycerol-3-phosphate O-acyltransferase resulting in the release of 1-acyl-sn-glycerol 3-phosphate (lysophosphatidic acid or LysoPA). The resulting compound reacts with an acyl-CoA via lysophosphatidate acyltransferase, resulting in the release of a phosphatidic acid (PA or 1,2-diacyl-sn-glycerol 3-phosphate). Phosphatidic acid is transported to the mitochondrial outer membrane. Once in, it gets transported into the mitochondrial inner membrane. The phosphatidic acid reacts with cytidine triphosphate through a phosphatidate cytidyltransferase resulting in the release of a CDP-diacylglycerol (CDP-DG). The resulting compound reacts with a glycerol 3-phosphate through a CDP-diacylglycerol-glycerol-3-phosphate 3-phosphatidyltransferase resulting in the release of cytidine monophosphate and phosphatidylglycerophosphate (PGP). PGP reacts with phosphatidylglycerophosphatase GEP4 resulting in the release of phosphatidylglycerol (PG). PG reacts with a CDP-DG through a cardiolipin synthase resulting in the release of CL and cytidine monophosphate. Cardiolipin remodelling begins with the removal of an acyl chain to form 1-monolysocardiolipin (1-MLCL) via the lipase Cld1p. This is followed by the enzyme Taz1p transferring an acyl chain from a phospholipid (e.g. phosphatidylcholine) to reform cardiolipin.

## Proteins
Glycerol-3-phosphate O-acyltransferase 2 (GPT2, P36148); Glycerol-3-phosphate O-acyltransferase 1 (SCT1, P32784); acyl-CoA:lyso-phospholipid acyltransferase (ALE1, Q08548); Probable 1-acyl-sn-glycerol-3-phosphate acyltransferase (SLC1, P33333); Lipase 4 (TGL4, P36165); Lysophosphatidic acid:oleoyl-CoA acyltransferase 1 (LOA1, Q06508); Lipase 5 (TGL5, Q12043); CDP-diacylglycerol--glycerol-3-phosphate 3-phosphatidyltransferase (PGS1, P25578); Phosphatidate cytidylyltransferase, mitochondrial (TAM41, P53230); Phosphatidylglycerophosphatase GEP4, mitochondrial (GEP4, P38812); Protein UPS1, mitochondrial (UPS1, Q05776); Mitochondrial distribution and morphology protein 34 (MDM34, P53083); Phosphatidate cytidylyltransferase (CDS1, P38221); Mitochondrial distribution and morphology protein 35 (MDM35, O60200); Maintenance of mitochondrial morphology protein 1 (MMM1, P41800); Mitochondrial distribution and morphology protein 10 (MDM10, P18409); Mitochondrial distribution and morphology protein 12 (MDM12, Q92328); Cardiolipin synthase (CMP-forming) (CRD1, Q07560); lipase Cldp1 (CENPK1137D_3078, N1P9W4); transacylase Taz1p (CENPK1137D_1833, N1NWI7)

## Metabolites
(2E)-Hexadecenoyl-CoA; 1-MLCL(0:0/12:0/12:0/14:1(9Z)); 1-palmitoylglycerol 3-phosphate; 2-MLCL(12:0/12:0/14:1(9Z)/0:0); CDP-DG(12:0/12:0); CDP-DG(14:1(9Z)/28:1(9Z)); CL(12:0/12:0/14:1(9Z)/28:1(9Z)); Coenzyme A; Cytidine monophosphate; Cytidine triphosphate; Glycerol 3-phosphate; Glycerone phosphate; Hydrogen Ion; NADP; NADPH; PA(12:0/12:0); PG(12:0/12:0); PGP(12:0/12:0); Palmityl-CoA; Phosphate; Pyrophosphate; Water

## Steps
1. Hydrogen Ion + Glycerone phosphate + NADPH => NADP + Glycerol 3-phosphate
2. (2E)-Hexadecenoyl-CoA + Glycerol 3-phosphate => Coenzyme A + 1-palmitoylglycerol 3-phosphate; catalyst: Glycerol-3-phosphate O-acyltransferase (GPT2, SCT1)
3. Palmityl-CoA + 1-palmitoylglycerol 3-phosphate => Coenzyme A + PA(12:0/12:0); catalyst: oleoyl-CoA: lysophosphatidate acyltransferase (LOA1, ALE1, TGL4, SLC1, TGL5)
4. Transport: PA(12:0/12:0) [Endoplasmic Reticulum] => PA(12:0/12:0) [Mitochondrial Outer Membrane]; transporter: ERMES COMPLEX (MMM1, MDM12, MDM10, MDM34)
5. Transport: PA(12:0/12:0) [Mitochondrial Outer Membrane] => PA(12:0/12:0) [Inner Membrane]; transporter: Ups1/Mdm35p heterodimer (UPS1, MDM35)
6. Cytidine triphosphate + Hydrogen Ion + PA(12:0/12:0) => CDP-DG(12:0/12:0) + Pyrophosphate; catalyst: Phosphatidate cytidylyltransferase (CDS1, TAM41); EC 2.7.7.41
7. CDP-DG(12:0/12:0) + Glycerol 3-phosphate => Cytidine monophosphate + PGP(12:0/12:0) + Hydrogen Ion; catalyst: CDP-diacylglycerol--glycerol-3-phosphate 3-phosphatidyltransferase (PGS1); EC 2.7.8.5
8. Water + PGP(12:0/12:0) => PG(12:0/12:0) + Phosphate; catalyst: Phosphatidylglycerophosphatase GEP4, mitochondrial (GEP4); EC 3.1.3.27
9. PG(12:0/12:0) + CDP-DG(14:1(9Z)/28:1(9Z)) => Cytidine monophosphate + CL(12:0/12:0/14:1(9Z)/28:1(9Z)) + Hydrogen Ion; catalyst: Cardiolipin synthase (CMP-forming) (CRD1); EC 2.7.8.41
10. CL(12:0/12:0/14:1(9Z)/28:1(9Z)) => CL(12:0/12:0/14:1(9Z)/28:1(9Z)) (the change is not specified)
11. CL(12:0/12:0/14:1(9Z)/28:1(9Z)) => 1-MLCL(0:0/12:0/12:0/14:1(9Z)); catalyst: lipase Cldp1 (CENPK1137D_3078)
12. 1-MLCL(0:0/12:0/12:0/14:1(9Z)) => 2-MLCL(12:0/12:0/14:1(9Z)/0:0)
13. 2-MLCL(12:0/12:0/14:1(9Z)/0:0) => 2-MLCL(12:0/12:0/14:1(9Z)/0:0) (the change is not specified)
14. 2-MLCL(12:0/12:0/14:1(9Z)/0:0) => CL(12:0/12:0/14:1(9Z)/28:1(9Z)); catalyst: transacylase Taz1p (CENPK1137D_1833)

## References
PMID 8196651, PMID 7961476, PMID 15210723, PMID 7476212, PMID 8789261, PMID 9169874, PMID 11544256, PMID 8196765, PMID 24374639, PMID 7608137, PMID 1332308, PMID 8972579, PMID 8203164

Pathway: Cardiolipin Biosynthesis CL(12:0/12:0/14:1(9Z)/28:1(9Z)) (SMP0005126, PW005924)